One subsystem of Path2Models BMID000000141687, a genome-scale metabolic model of Rubrobacter xylanophilus (strain DSM 9941 / NBRC 16129): 1 reaction and 2 genes.
The model assigns no subsystems; reactions are grouped by the KEGG pathway of their KEGG reaction, so a group may be only a fragment of its pathway. Arrows are two-way because the pipeline did not curate directions.

- H(+) + L-tryptophan zwitterion ⇌ CO(2) + tryptaminium in the intracellular. L-Tryptophan decarboxy-lyase (EC 4.1.1.28), encoded by Rxyl_1038 or MetaCyc_GH8O_1055_MONOMER.

Genes: Rxyl_1038, MetaCyc_GH8O_1055_MONOMER

Subsystem: Indole alkaloid biosynthesis